Fischerella-sp-NIES-3754 (paromita98/RECONSTRUCTION-OF-GENOME-SCALE-METABOLIC-MODEL): indole-3-acetate biosynthesis II
Organism: an organism or community that the file does not name
9 reactions and 1 gene.

reaction | equation | compartment | EC | gene rule | PMID
Acetamide amidohydrolase | H2O + Acetamide => NH3 + Acetate | cytosol | 3.5.1.4 | - | -
L-Tryptophan:2-oxoglutarate aminotransferase | 2-Oxoglutarate + L-Tryptophan <=> L-Glutamate + Indolepyruvate | cytosol | 2.6.1.1, 2.6.1.57, 2.6.1.27 | NZ_AP017305_1_3475754_3476911 | -
5-Hydroxy-L-tryptophan:2-oxoglutarate aminotransferase | 2-Oxoglutarate + 5-Hydroxy-L-tryptophan <=> L-Glutamate + 5-Hydroxyindolepyruvate | cytosol | 2.6.1.1, 2.6.1.57, 2.6.1.27 | NZ_AP017305_1_3475754_3476911 | -
2-phenylacetamide amidohydrolase | H2O + H+ + 2-Phenylacetamide => NH3 + PACT | cytosol | 3.5.1.4 | - | -
Indole-3-acetamide amidohydrolase | H2O + Indole-3-acetamide => NH3 + Indoleacetate | cytosol | 3.5.1.4 | - | -
4-Guanidinobutanamide amidohydrolase | H2O + 4-Guanidinobutanamide => NH3 + 4-Guanidinobutanoate | cytosol | 3.5.1.4 | - | -
AMID5 | H2O + Acrylamide => NH3 + Acrylate | cytosol | 3.5.1.4 | - | -
Acylamide aminohydrolase | H2O + Benzamide => NH3 + Benzoate | cytosol | 3.5.1.4 | - | -
Monocarboxylic acid amide amidohydrolase | H2O + Monocarboxylic acid amide => NH3 + Carboxylic acid | cytosol | 3.5.1.4 | - | -